One subsystem of Path2Models BMID000000141407, a genome-scale metabolic model of Nitrosomonas europaea (strain ATCC 19718 / NBRC 14298): 17 reactions and 23 genes.
The model assigns no subsystems; reactions are grouped by the KEGG pathway of their KEGG reaction, so a group may be only a fragment of its pathway. Arrows are two-way because the pipeline did not curate directions.

1. Acetyl-CoA:acetyl-CoA C-acetyltransferase, EC 2.3.1.16, 2.3.1.9
   CoA + acetoacetyl-CoA(4-) <=> 2 acetyl-CoA(4-)  (intracellular)
   Genes: NE2262

2. 1-Deoxy-D-xylulose-5-phosphate pyruvate-lyase (carboxylating), EC 2.2.1.7
   H(+) + pyruvate + D-glyceraldehyde 3-phosphate <=> CO(2) + 1-deoxy-D-xylulose 5-phosphate(2-)  (intracellular)
   Genes: NE1161 or MetaCyc_GJNO_1186_MONOMER

3. 1-Deoxy-D-xylulose-5-phosphate isomeroreductase, EC 1.1.1.267
   H(+) + NADPH + 1-deoxy-D-xylulose 5-phosphate(2-) <=> 2-C-methyl-D-erythritol 4-phosphate(2-) + NADP(+)  (intracellular)
   Genes: NE1712 or MetaCyc_GJNO_1743_MONOMER

4. CTP: 2-C-Methyl-D-erythritol 4-phosphate cytidylyltransferase, EC 2.7.7.60
   H(+) + diphosphate(3-) + 4-CDP-2-C-methyl-D-erythritol(2-) <=> H(+) + 2-C-methyl-D-erythritol 4-phosphate(2-) + CTP(3-)  (intracellular)
   Genes: NE1412 or MetaCyc_GJNO_1442_MONOMER

5. dimethyallyl diphosphate:NADP+ oxidoreductase, EC 1.17.1.2
   Dimethylallyl diphosphate + H2O + NADP(+) <=> H(+) + NADPH + 1-hydroxy-2-methyl-2-(E)-butenyl 4-diphosphate  (intracellular)
   Genes: NE0649 or MetaCyc_GJNO_669_MONOMER

6. (E)-4-hydroxy-3-methylbut-2-en-1-yl-diphosphate:oxidized ferredoxin oxidoreductase (hydrating), EC 1.17.7.1
   H(+) + 2-C-methyl-D-erythritol 2,4-cyclic diphosphate(2-) + 2 reduced ferredoxin <=> 2 oxidized ferredoxin + H2O + 1-hydroxy-2-methyl-2-(E)-butenyl 4-diphosphate  (intracellular)
   Genes: NE0148 or NE0149 or MetaCyc_GJNO_156_MONOMER or MetaCyc_GJNO_157_MONOMER

7. R08210, EC 1.17.1.2
   Dimethylallyl diphosphate + H2O + NAD(+) <=> H(+) + NADH(2-) + 1-hydroxy-2-methyl-2-(E)-butenyl 4-diphosphate  (intracellular)
   Genes: NE0649

8. isopentenyl-diphosphate:NAD(P)+ oxidoreductase, EC 1.17.1.2
   H2O + NADP(+) + Isopentenyl diphosphate <=> H(+) + NADPH + 1-hydroxy-2-methyl-2-(E)-butenyl 4-diphosphate  (intracellular)
   Genes: NE0649 or MetaCyc_GJNO_669_MONOMER

9. isopentenyl-diphosphate:NAD+ oxidoreductase, EC 1.17.1.2
   H2O + NAD(+) + Isopentenyl diphosphate <=> H(+) + NADH(2-) + 1-hydroxy-2-methyl-2-(E)-butenyl 4-diphosphate  (intracellular)
   Genes: NE0649

10. ATP:4-(Cytidine 5'-diphospho)-2-C-methyl-D-erythritol 2-phosphotransferase, EC 2.7.1.148
   H(+) + 4-CDP-2-C-methyl-D-erythritol 2-phosphate + ADP <=> 4-CDP-2-C-methyl-D-erythritol(2-) + ATP  (intracellular)
   Genes: NE1827 or MetaCyc_GJNO_1862_MONOMER

11. 2-Phospho-4-(cytidine 5'-diphospho)-2-C-methyl-D-erythritol CMP-lyase (cyclizing), EC 4.6.1.12
   4-CDP-2-C-methyl-D-erythritol 2-phosphate <=> 2-C-methyl-D-erythritol 2,4-cyclic diphosphate(2-) + CMP  (intracellular)
   Genes: NE1402 or MetaCyc_GJNO_1432_MONOMER

12. CAAX protease, EC 3.4.22.-, 3.4.24.84
   H2O + S-Farnesyl protein <=> a peptide + Protein C-terminal S-farnesyl-L-cysteine  (intracellular)
   Genes: NE0076

13. Isopentenyl-diphosphate delta3-delta2-isomerase, EC 5.3.3.2
   Dimethylallyl diphosphate <=> Isopentenyl diphosphate  (intracellular)

14. GPPSYN-RXN, EC 2.5.1.1, 2.5.1.10, 2.5.1.29
   Dimethylallyl diphosphate + Isopentenyl diphosphate <=> Geranyl diphosphate + diphosphate(3-)  (intracellular)
   Genes: NE1160

15. Geranyl-diphosphate:isopentenyl-diphosphate geranyltrans-transferase, EC 2.5.1.1, 2.5.1.10, 2.5.1.29
   Geranyl diphosphate + Isopentenyl diphosphate <=> diphosphate(3-) + Farnesyl diphosphate  (intracellular)
   Genes: NE1160 or MetaCyc_GJNO_1185_MONOMER

16. (2E,6E)-farnesyl-diphosphate:isopentenyl-diphosphate cistransferase (adding 8 isopentenyl units), EC 2.5.1.31
   Farnesyl diphosphate + 8 Isopentenyl diphosphate <=> 8 diphosphate(3-) + Undecaprenyl diphosphate  (intracellular)
   Genes: NE1714 or MetaCyc_GJNO_1745_MONOMER

17. (2E,6E)-farnesyl-diphosphate:isopentenyl-diphosphate farnesyltranstransferase (adding 5 isopentenyl units), EC 2.5.1.90
   Farnesyl diphosphate + 5 Isopentenyl diphosphate <=> 5 diphosphate(3-) + all-trans-Octaprenyl diphosphate  (intracellular)
   Genes: NE1915

Subsystem: Terpenoid backbone biosynthesis